Lysine biosynthesis in an organism or community that the file does not name
Subsystem of KG9_re.fbamodel (YunliEricHsieh/IMIC), a genome-scale metabolic model of an organism or community that the file does not name. It holds 11 reactions and 8 genes.
The model file names no subsystems; reactions are grouped by the subsystem or pathway that their identifiers have in BiGG, VMH, KEGG or MetaCyc, so a group may be only a fragment of its pathway.

- L-2-Amino-6-oxopimelate -> H2O + H+ + tetrahydrodipicolinate in the cytosol. rxn03012 (EC 3.5.99.-), no gene assigned.
- H2O + Succinyl-CoA + tetrahydrodipicolinate -> CoA + N-Succinyl-L-2-amino-6-oxopimelate in the cytosol. Succinyl-CoA:2,3,4,5-tetrahydropyridine-2,6-dicarboxylate N-succinyltransferase (EC 2.3.1.117), encoded by gene-HLX52_06430.
- NADP + tetrahydrodipicolinate <-> NADPH + H+ + Dihydrodipicolinate in the cytosol. 2,3,4,5-Tetrahydrodipicolinate:NADP+ oxidoreductase (EC 1.3.1.26), encoded by gene-HLX52_05725.
- H2O + NADP + tetrahydrodipicolinate <-> NADPH + H+ + (2S,4S)-4-Hydroxy-2,3,4,5-tetrahydrodipicolinate in the cytosol. 2,3,4,5-tetrahydrodipicolinate:NADP+ 4-oxidoreductase, encoded by gene-HLX52_05725.
- Pyruvate + L-Aspartate4-semialdehyde <-> H2O + H+ + (2S,4S)-4-Hydroxy-2,3,4,5-tetrahydrodipicolinate in the cytosol. L-aspartate-4-semialdehyde hydro-lyase [adding pyruvate and cyclizing; (2S,4S)-4-hydroxy-2,3,4,5-tetrahydrodipicolinate-forming] (EC 4.3.3.7), encoded by gene-HLX52_08300.
- H2O + NAD + tetrahydrodipicolinate <-> NADH + H+ + (2S,4S)-4-Hydroxy-2,3,4,5-tetrahydrodipicolinate in the cytosol. 2,3,4,5-tetrahydrodipicolinate:NAD+ 4-oxidoreductase (EC 1.17.1.8), encoded by gene-HLX52_05725.
- H2O + N-Succinyl-L-2,6-diaminopimelate <-> Succinate + LL-2,6-Diaminopimelate in the cytosol. N-Succinyl-LL-2,6-diaminoheptanedioate amidohydrolase (EC 3.5.1.18), encoded by gene-HLX52_08275.
- LL-2,6-Diaminopimelate <-> meso-2,6-Diaminopimelate in the cytosol. LL-2,6-Diaminoheptanedioate 2-epimerase (EC 5.1.1.7), encoded by gene-HLX52_13410.
- ATP + meso-2,6-Diaminopimelate + UDP-N-acetylmuramoyl-L-alanyl-D-glutamate -> ADP + Phosphate + H+ + UDP-N-acetylmuramoyl-L-alanyl-D-gamma-glutamyl-meso-2-6-diaminopimelate in the cytosol. UDP-N-acetylmuramoyl-L-alanyl-D-glutamate:(L)-meso-2,6-diaminoheptanedioate gamma-ligase (ADP-forming) (EC 6.3.2.13), encoded by gene-HLX52_01745.
- ATP + Ala-Ala + UDP-N-acetylmuramoyl-L-alanyl-D-gamma-glutamyl-meso-2-6-diaminopimelate -> ADP + Phosphate + H+ + UDP-N-acetylmuramoyl-L-alanyl-D-glutamyl-6-carboxy-L-lysyl-D-alanyl- D-alanine in the cytosol. UDP-N-acetylmuramoyl-L-alanyl-D-glutamyl-meso-2,6-diaminoheptanedioate:D-alanyl-D-alanine ligase(ADP-forming) (EC 6.3.2.10, 6.3.2.15), encoded by gene-HLX52_01740.
- H+ + meso-2,6-Diaminopimelate -> CO2 + L-Lysine in the cytosol. meso-2,6-diaminoheptanedioate carboxy-lyase (L-lysine-forming) (EC 4.1.1.20), encoded by gene-HLX52_13415.

Genes: gene-HLX52_13410, gene-HLX52_01745, gene-HLX52_13415, gene-HLX52_01740, gene-HLX52_06430, gene-HLX52_05725, gene-HLX52_08275, gene-HLX52_08300